One subsystem of AGORA2 Streptococcus agalactiae NEM316, a genome-scale metabolic model of Streptococcus agalactiae NEM316, version 2.01: 132 reactions and 43 genes.

reaction | equation | compartment | EC | gene rule | PMID
14-methyl-hexa-decanoyl-ACP[acyl-carrier-protein] transferase | 14-methyl-hexa-decanoyl-ACP + Coenzyme A <=> acyl carrier protein + fa12coa,Anteiso-C17:0 CoA Anteisoheptadecanoyl-CoA | cytosol | 2.3.1.180 | GBS_RS02070 or fabD [WP_001044779.1] | -
2-methylbutanoyl-CoA[acyl-carrier-protein] transferase | 2-methylbutanoyl-CoA(4-) + acyl carrier protein <=> 2-methylbutanoyl-ACP,2-methylbutyryl-ACP + Coenzyme A | cytosol | 2.3.1.180 | fabD [WP_001044779.1] or GBS_RS02070 | -
12-methyl-tetra-decanoyl-ACP[acyl-carrier-protein] transferase | 12-methyl-tetra-decanoyl-ACP + Coenzyme A <=> acyl carrier protein + fa4coa,Anteiso-C15:0 CoA Anteisopentadecanoyl-CoA | cytosol | 2.3.1.180 | GBS_RS02070 or fabD [WP_001044779.1] | -
2-methylpropionyl-CoA[acyl-carrier-protein] transferase | acyl carrier protein + isobutyryl-CoA(4-) <=> 2-methylpropionyl-ACP,isobutyryl-ACP + Coenzyme A | cytosol | 2.3.1.180 | GBS_RS02070 or fabD [WP_001044779.1] | -
14-methyl-pentadecanoyl-ACP[acyl-carrier-protein] transferase | 14-methyl-pentadecanoyl-ACP + Coenzyme A <=> acyl carrier protein + fa6coa,Iso-C16:0 CoA Isohexadecanoyl-CoA | cytosol | 2.3.1.180 | fabD [WP_001044779.1] or GBS_RS02070 | -
15-methyl-hexa-decanoyl-ACP[acyl-carrier-protein] transferase | 15-methyl-hexa-decanoyl-ACP + Coenzyme A <=> acyl carrier protein + fa11coa, Iso-C17:0 CoA Isoheptadecanoyl-CoA | cytosol | 2.3.1.180 | fabD [WP_001044779.1] or GBS_RS02070 | -
13-methyl-tetra-decanoyl-ACP[acyl-carrier-protein] transferase | 13-methyl-tetra-decanoyl-ACP + Coenzyme A <=> acyl carrier protein + fa3coa,Iso-C15:0 CoA Isopentadecanoyl-CoA | cytosol | 2.3.1.180 | fabD [WP_001044779.1] or GBS_RS02070 | -
12-methyl-tridecanoyl-ACP[acyl-carrier-protein] transferase | 12-methyl-tridecanoyl-ACP + Coenzyme A <=> acyl carrier protein + fa1coa,Iso-C14:0 CoA Isotetradecanoyl-CoA | cytosol | 2.3.1.180 | fabD [WP_001044779.1] or GBS_RS02070 | -
3-methylbutanoyl-CoA[acyl-carrier-protein] transferase | acyl carrier protein + Isovaleryl-CoA <=> 3-methylbutanoyl-ACP,isovaleryl-ACP + Coenzyme A | cytosol | 2.3.1.180 | GBS_RS02070 or fabD [WP_001044779.1] | -
hexadecanoyl-ACP[acyl-carrier-protein] transferase | Coenzyme A + Palmitoyl-ACP (n-C16:0ACP) <=> acyl carrier protein + Palmitoyl-CoA (n-C16:0CoA) | cytosol | 2.3.1.180 | GBS_RS02070 or fabD [WP_001044779.1] | -
stearyl-ACP[acyl-carrier-protein] transferase | Coenzyme A + Octadecanoyl-ACP (n-C18:0ACP) <=> acyl carrier protein + Stearoyl-CoA (n-C18:0CoA) | cytosol | 2.3.1.180 | GBS_RS02070 or fabD [WP_001044779.1] | -
tetradecanoyl-ACP[acyl-carrier-protein] transferase | Coenzyme A + Myristoyl-ACP (n-C14:0ACP) <=> acyl carrier protein + Tetradecanoyl-CoA (n-C14:0CoA) | cytosol | 2.3.1.180 | fabD [WP_001044779.1] or GBS_RS02070 | -
myristoyl-1-acylglycerol-3-phosphate O-acyltransferase | 1-tetradecanoyl-sn-glycerol 3-phosphate + Tetradecanoyl-CoA (n-C14:0CoA) => Coenzyme A + 1,2-ditetradecanoyl-sn-glycerol 3-phosphate | cytosol | 2.3.1.51 | WP_000500220.1 or GBS_RS04400 | -
CDP-diacylglycerol synthetase (n-C14:0) | CTP + proton + 1,2-ditetradecanoyl-sn-glycerol 3-phosphate => CDP-1,2-ditetradecanoylglycerol + Diphosphate | cytosol | 2.7.7.41 | GBS_RS09910 or QOR44_RS09075 [WP_000664686.1] | -
Phosphatidylglycerol synthase (n-C14:0) | CDP-1,2-ditetradecanoylglycerol + Glycerol 3-phosphate => CMP + proton + Phosphatidylglycerophosphate (ditetradecanoyl, n-C14:0) | cytosol | 2.7.8.5 | GBS_RS10950 or WP_000976003.1 | -
phosphatidylglycerol phosphate phosphatase (n-C14:0) | Water + Phosphatidylglycerophosphate (ditetradecanoyl, n-C14:0) => Phosphatidylglycerol (ditetradecanoyl, n-C14:0) + hydrogenphosphate | cytosol | 3.1.3.27 | GBS_RS09205 | -
myristoyl-cardiolipin synthase | 2 Phosphatidylglycerol (ditetradecanoyl, n-C14:0) <=> cardiolipin (tetratetradecanoyl, n-C14:0) + Glycerol | cytosol | 2.7.8.- | GBS_RS05825 | -
palmitoyl-cardiolipin synthase | 2 Phosphatidylglycerol (dihexadecanoyl, n-C16:0) <=> cardiolipin (tetrahexadecanoyl, n-C16:0) + Glycerol | cytosol | 2.7.8.- | GBS_RS05825 | -
stearoyl-cardiolipin synthase | 2 Phosphatidylglycerol (dioctadecanoyl, n-C18:0) <=> cardiolipin (tetraoctadecanoyl, n-C18:0) + Glycerol | cytosol | 2.7.8.- | GBS_RS05825 | -
anteisopentadecanoyl-cardiolipin synthase | 2 Phosphatidylglycerol (12-methyl-tetradecanoyl, anteiso-C15) <=> cardiolipin (12-methyl-tetradecanoyl, anteiso-C15) + Glycerol | cytosol | 2.7.8.- | GBS_RS05825 | -
anteisoheptadecanoyl-cardiolipin synthase | 2 Phosphatidylglycerol (14-methyl-hexadecanoyl, anteiso-C17) <=> cardiolipin (14-methyl-hexadecanoyl, anteiso-C17) + Glycerol | cytosol | 2.7.8.- | GBS_RS05825 | -
isotetradecanoyl-cardiolipin synthase | 2 Phosphatidylglycerol (12-methyltridecanoyl, iso-C14) <=> cardiolipin (12-methyl-tridecanoyl, iso-C14) + Glycerol | cytosol | 2.7.8.- | GBS_RS05825 | -
isopentadecanoyl-cardiolipin synthase | 2 Phosphatidylglycerol (13-methyltetradecanoyl, iso-C15) <=> cardiolipin (13-methyl-tetradecanoyl, iso-C15) + Glycerol | cytosol | 2.7.8.- | GBS_RS05825 | -
isohexadecanoyl-cardiolipin synthase | 2 Phosphatidylglycerol (14-methylpentadecanoyl, iso-C16) <=> cardiolipin (14-methyl-pentadecanoyl, iso-C16) + Glycerol | cytosol | 2.7.8.- | GBS_RS05825 | -
isoheptadecanoyl-cardiolipin synthase | 2 Phosphatidylglycerol (15-methyl-hexadecanoyl, iso-C17) <=> cardiolipin (15-methyl-hexadecanoyl, iso-C17) + Glycerol | cytosol | 2.7.8.- | GBS_RS05825 | -
Glycerol dehydrogenase | Glycerol + Nicotinamide adenine dinucleotide => glycerone + proton + Nicotinamide adenine dinucleotide - reduced | cytosol | 1.1.1.6 | (GBS_RS10405 or QOR44_RS09470 [WP_000210838.1] or GBS_RS01980 or QOR44_RS01865 [WP_000862118.1]) or (GBS_RS01980 or QOR44_RS01865 [WP_000862118.1] or GBS_RS10405 or QOR44_RS09470 [WP_000210838.1]) | -
Glycerol Kinase | ATP + Glycerol => ADP + Glycerol 3-phosphate + proton | cytosol | 2.7.1.30 | glpK [WP_000093527.1] or GBS_RS01690 | -
glycerol-3-phosphate acyltransferase (C12:0) | Dodecanoyl-ACP (n-C12:0ACP) + Glycerol 3-phosphate => 1-acyl-sn-glycerol 3-phosphate(2-) + acyl carrier protein | cytosol | 2.3.1.15 | WP_001021319.1 or (GBS_RS00275 and GBS_RS06520) | -
1-tetradecanoyl-sn-glycerol 3-phosphate O-acyltransferase (n-C12:0) | 1-acyl-sn-glycerol 3-phosphate(2-) + Dodecanoyl-ACP (n-C12:0ACP) => acyl carrier protein + 1,2-didodecanoyl-sn-glycerol 3-phosphate | cytosol | 2.3.1.51 | GBS_RS04400 or WP_000500220.1 | -
CDP-diacylglycerol synthetase (n-C12:0) | CTP + proton + 1,2-didodecanoyl-sn-glycerol 3-phosphate => CDP-1,2-didodecanoylglycerol + Diphosphate | cytosol | 2.7.7.41 | QOR44_RS09075 [WP_000664686.1] or GBS_RS09910 | -
Phosphatidylglycerol synthase (n-C12:0) | CDP-1,2-didodecanoylglycerol + Glycerol 3-phosphate => CMP + proton + Phosphatidylglycerophosphate (didodecanoyl, n-C12:0) | cytosol | 2.7.8.5 | GBS_RS10950 or WP_000976003.1 | -
phosphatidylglycerol phosphate phosphatase (n-C14:0) | Water + Phosphatidylglycerophosphate (didodecanoyl, n-C12:0) => Phosphatidylglycerol (didodecanoyl, n-C12:0) + hydrogenphosphate | cytosol | 3.1.3.27 | GBS_RS09205 | -
glycerol-3-phosphate acyltransferase (C14:0) | Glycerol 3-phosphate + Myristoyl-ACP (n-C14:0ACP) => 1-tetradecanoyl-sn-glycerol 3-phosphate + acyl carrier protein | cytosol | 2.3.1.15 | WP_001021319.1 or (GBS_RS06520 and GBS_RS00275) | -
1-tetradecanoyl-sn-glycerol 3-phosphate O-acyltransferase (n-C14:0) | 1-tetradecanoyl-sn-glycerol 3-phosphate + Myristoyl-ACP (n-C14:0ACP) => acyl carrier protein + 1,2-ditetradecanoyl-sn-glycerol 3-phosphate | cytosol | 2.3.1.51 | WP_000500220.1 or GBS_RS04400 | -
glycerol-3-phosphate acyltransferase (C14:1) | Glycerol 3-phosphate + cis-tetradec-7-enoyl-[acyl-carrier protein] (n-C14:1) => 1-tetradec-7-enoyl-sn-glycerol 3-phosphate + acyl carrier protein | cytosol | 2.3.1.15 | WP_001021319.1 or (GBS_RS00275 and GBS_RS06520) | -
1-tetradec-7-enoyl-sn-glycerol 3-phosphate O-acyltransferase (n-C14:1) | 1-tetradec-7-enoyl-sn-glycerol 3-phosphate + cis-tetradec-7-enoyl-[acyl-carrier protein] (n-C14:1) => acyl carrier protein + 1,2-ditetradec-7-enoyl-sn-glycerol 3-phosphate | cytosol | 2.3.1.51 | WP_000500220.1 or GBS_RS04400 | -
CDP-diacylglycerol synthetase (n-C14:1) | CTP + proton + 1,2-ditetradec-7-enoyl-sn-glycerol 3-phosphate => CDP-1,2-ditetradec-7-enoylglycerol + Diphosphate | cytosol | 2.7.7.41 | GBS_RS09910 or QOR44_RS09075 [WP_000664686.1] | -
Phosphatidylglycerol synthase (n-C14:1) | CDP-1,2-ditetradec-7-enoylglycerol + Glycerol 3-phosphate => CMP + proton + Phosphatidylglycerophosphate (ditetradec-7-enoyl, n-C14:1) | cytosol | 2.7.8.5 | WP_000976003.1 or GBS_RS10950 | -
phosphatidylglycerol phosphate phosphatase (n-C14:1) | Water + Phosphatidylglycerophosphate (ditetradec-7-enoyl, n-C14:1) => Phosphatidylglycerol (ditetradec-7-enoyl, n-C14:1) + hydrogenphosphate | cytosol | 3.1.3.27 | GBS_RS09205 | -
glycerol-3-phosphate acyltransferase (C16:0) | Glycerol 3-phosphate + Palmitoyl-ACP (n-C16:0ACP) => 1-hexadecanoyl-sn-glycerol 3-phosphate + acyl carrier protein | cytosol | 2.3.1.15 | WP_001021319.1 or (GBS_RS00275 and GBS_RS06520) | -
palmitoyl-1-acylglycerol-3-phosphate O-acyltransferase | 1-hexadecanoyl-sn-glycerol 3-phosphate + Palmitoyl-CoA (n-C16:0CoA) => Coenzyme A + 1,2-dihexadecanoyl-sn-glycerol 3-phosphate | cytosol | 2.3.1.51 | WP_000500220.1 or GBS_RS04400 | -
CDP-diacylglycerol synthetase (n-C16:0) | CTP + proton + 1,2-dihexadecanoyl-sn-glycerol 3-phosphate => CDP-1,2-dihexadecanoylglycerol + Diphosphate | cytosol | 2.7.7.41 | QOR44_RS09075 [WP_000664686.1] or GBS_RS09910 | -
Phosphatidylglycerol synthase (n-C16:0) | CDP-1,2-dihexadecanoylglycerol + Glycerol 3-phosphate => CMP + proton + Phosphatidylglycerophosphate (dihexadecanoyl, n-C16:0) | cytosol | 2.7.8.5 | GBS_RS10950 or WP_000976003.1 | -
phosphatidylglycerol phosphate phosphatase (n-C16:0) | Water + Phosphatidylglycerophosphate (dihexadecanoyl, n-C16:0) => Phosphatidylglycerol (dihexadecanoyl, n-C16:0) + hydrogenphosphate | cytosol | 3.1.3.27 | GBS_RS09205 | -
1-hexadecanoyl-sn-glycerol 3-phosphate O-acyltransferase (n-C16:0) | 1-hexadecanoyl-sn-glycerol 3-phosphate + Palmitoyl-ACP (n-C16:0ACP) => acyl carrier protein + 1,2-dihexadecanoyl-sn-glycerol 3-phosphate | cytosol | 2.3.1.51 | GBS_RS04400 or WP_000500220.1 | -
glycerol-3-phosphate acyltransferase (C16:1) | Glycerol 3-phosphate + cis-hexadec-9-enoyl-[acyl-carrier protein] (n-C16:1) => 1-hexadec-9-enoyl-sn-glycerol 3-phosphate + acyl carrier protein | cytosol | 2.3.1.15 | WP_001021319.1 or (GBS_RS06520 and GBS_RS00275) | -
1-hexadec-7-enoyl-sn-glycerol 3-phosphate O-acyltransferase (n-C16:1) | 1-hexadec-9-enoyl-sn-glycerol 3-phosphate + cis-hexadec-9-enoyl-[acyl-carrier protein] (n-C16:1) => acyl carrier protein + 1,2-dihexadec-9-enoyl-sn-glycerol 3-phosphate | cytosol | 2.3.1.51 | WP_000500220.1 or GBS_RS04400 | -
CDP-diacylglycerol synthetase (n-C16:1) | CTP + proton + 1,2-dihexadec-9-enoyl-sn-glycerol 3-phosphate => CDP-1,2-dihexadec-9-enoylglycerol + Diphosphate | cytosol | 2.7.7.41 | QOR44_RS09075 [WP_000664686.1] or GBS_RS09910 | -
Phosphatidylglycerol synthase (n-C16:1) | CDP-1,2-dihexadec-9-enoylglycerol + Glycerol 3-phosphate => CMP + proton + Phosphatidylglycerophosphate (dihexadec-9-enoyl, n-C16:1) | cytosol | 2.7.8.5 | GBS_RS10950 or WP_000976003.1 | -
phosphatidylglycerol phosphate phosphatase (n-C16:1) | Water + Phosphatidylglycerophosphate (dihexadec-9-enoyl, n-C16:1) => Phosphatidylglycerol (dihexadec-9-enoyl, n-C16:1) + hydrogenphosphate | cytosol | 3.1.3.27 | GBS_RS09205 | -
glycerol-3-phosphate acyltransferase (C18:0) | Glycerol 3-phosphate + Octadecanoyl-ACP (n-C18:0ACP) => 1-octadecanoyl-sn-glycerol 3-phosphate + acyl carrier protein | cytosol | 2.3.1.15 | WP_001021319.1 or (GBS_RS00275 and GBS_RS06520) | -
stearoyl-1-acylglycerol-3-phosphate O-acyltransferase | 1-octadecanoyl-sn-glycerol 3-phosphate + Stearoyl-CoA (n-C18:0CoA) => Coenzyme A + 1,2-dioctadecanoyl-sn-glycerol 3-phosphate | cytosol | 2.3.1.51 | GBS_RS04400 or WP_000500220.1 | -
CDP-diacylglycerol synthetase (n-C18:0) | CTP + proton + 1,2-dioctadecanoyl-sn-glycerol 3-phosphate => CDP-1,2-dioctadecanoylglycerol + Diphosphate | cytosol | 2.7.7.41 | QOR44_RS09075 [WP_000664686.1] or GBS_RS09910 | -
Phosphatidylglycerol synthase (n-C18:0) | CDP-1,2-dioctadecanoylglycerol + Glycerol 3-phosphate => CMP + proton + Phosphatidylglycerophosphate (dioctadecanoyl, n-C18:0) | cytosol | 2.7.8.5 | WP_000976003.1 or GBS_RS10950 | -
phosphatidylglycerol phosphate phosphatase (n-C18:0) | Water + Phosphatidylglycerophosphate (dioctadecanoyl, n-C18:0) => Phosphatidylglycerol (dioctadecanoyl, n-C18:0) + hydrogenphosphate | cytosol | 3.1.3.27 | GBS_RS09205 | -
Phosphatidylserine syntase (n-C18:0) | CDP-1,2-dioctadecanoylglycerol + L-serine => CMP + proton + phosphatidylserine (dioctadecanoyl, n-C18:0) | cytosol | 2.7.8.8 | - | -
Phosphatidylserine decarboxylase (n-C18:0) | proton + phosphatidylserine (dioctadecanoyl, n-C18:0) => Carbon dioxide + phosphatidylethanolamine (dioctadecanoyl, n-C18:0) | cytosol | 4.1.1.65 | - | -
Phosphatidate phosphatase (n-C18:0) | Water + 1,2-dioctadecanoyl-sn-glycerol 3-phosphate => 1,2-Diacyl-sn-glycerol (dioctadecanoyl, n-C18:0) + hydrogenphosphate | cytosol | 3.1.3.4 | - | -
diacylglycerol kinase (n-C18:0) | 1,2-Diacyl-sn-glycerol (dioctadecanoyl, n-C18:0) + ATP => ADP + proton + 1,2-dioctadecanoyl-sn-glycerol 3-phosphate | cytosol | 2.7.1.107 | WP_000744288.1 or WP_000833762.1 or WP_000177410.1 or GBS_RS08200 | -
1-octadecanoyl-sn-glycerol 3-phosphate O-acyltransferase (n-C18:0) | 1-octadecanoyl-sn-glycerol 3-phosphate + Octadecanoyl-ACP (n-C18:0ACP) => acyl carrier protein + 1,2-dioctadecanoyl-sn-glycerol 3-phosphate | cytosol | 2.3.1.51 | WP_000500220.1 or GBS_RS04400 | -
glycerol-3-phosphate acyltransferase (C18:1) | Glycerol 3-phosphate + cis-octadec-11-enoyl-[acyl-carrier protein] (n-C18:1) => 1-octadec-11-enoyl-sn-glycerol 3-phosphate + acyl carrier protein | cytosol | 2.3.1.15 | WP_001021319.1 or (GBS_RS06520 and GBS_RS00275) | -
1-octadec-7-enoyl-sn-glycerol 3-phosphate O-acyltransferase (n-C18:1) | 1-octadec-11-enoyl-sn-glycerol 3-phosphate + cis-octadec-11-enoyl-[acyl-carrier protein] (n-C18:1) => acyl carrier protein + 1,2-dioctadec-11-enoyl-sn-glycerol 3-phosphate | cytosol | 2.3.1.51 | WP_000500220.1 or GBS_RS04400 | -
CDP-diacylglycerol synthetase (n-C18:1) | CTP + proton + 1,2-dioctadec-11-enoyl-sn-glycerol 3-phosphate => CDP-1,2-dioctadec-11-enoylglycerol + Diphosphate | cytosol | 2.7.7.41 | GBS_RS09910 or QOR44_RS09075 [WP_000664686.1] | -
Phosphatidylglycerol synthase (n-C18:1) | CDP-1,2-dioctadec-11-enoylglycerol + Glycerol 3-phosphate => CMP + proton + Phosphatidylglycerophosphate (dioctadec-11-enoyl, n-C18:1) | cytosol | 2.7.8.5 | WP_000976003.1 or GBS_RS10950 | -
phosphatidylglycerol phosphate phosphatase (n-C18:1) | Water + Phosphatidylglycerophosphate (dioctadec-11-enoyl, n-C18:1) => Phosphatidylglycerol (dioctadec-11-enoyl, n-C18:1) + hydrogenphosphate | cytosol | 3.1.3.27 | GBS_RS09205 | -
anteisopentadecanoyl-glycerol-3-phosphate O-acyltransferase | fa4coa,Anteiso-C15:0 CoA Anteisopentadecanoyl-CoA + Glycerol 3-phosphate + proton => 1-anteisopentadecanoyl-sn-glycerol 3-phosphate (12-methyl-tetradecanoyl, anteiso-C15) + Coenzyme A | cytosol | 2.3.1.15 | WP_001021319.1 or (GBS_RS00275 and GBS_RS06520) | -
anteisopentadecanoyl-1-acylglycerol-3-phosphate O-acyltransferase | 1-anteisopentadecanoyl-sn-glycerol 3-phosphate (12-methyl-tetradecanoyl, anteiso-C15) + fa4coa,Anteiso-C15:0 CoA Anteisopentadecanoyl-CoA => Coenzyme A + proton + 1,2-dianteisopentadecanoyl-sn-glycerol 3-phosphate (12-methyl-tetradecanoyl, anteiso-C15) | cytosol | 2.3.1.51 | WP_000500220.1 or GBS_RS04400 | -
anteisopentadecanoyl-phosphatidate cytidylyltransferase | CTP + proton + 1,2-dianteisopentadecanoyl-sn-glycerol 3-phosphate (12-methyl-tetradecanoyl, anteiso-C15) => CDP-1,2-dianteisopentadecanoylglycerol (12-methyl-tetradecanoyl, anteiso-C15) + Diphosphate | cytosol | 2.7.7.41 | GBS_RS09910 or QOR44_RS09075 [WP_000664686.1] | -
anteisopentadecanoyl-CDPdiacylglycerolsn-glycerol-3-phosphate 3-phosphatidyltransferase | CDP-1,2-dianteisopentadecanoylglycerol (12-methyl-tetradecanoyl, anteiso-C15) + Glycerol 3-phosphate => CMP + proton + Phosphatidylglycerophosphate (12-methyl-tetradecanoyl, anteiso-C15) | cytosol | 2.7.8.5 | WP_000976003.1 or GBS_RS10950 | -
anteisopentadecanoyl-Phosphatidylglycerophosphate phosphohydrolase | Water + Phosphatidylglycerophosphate (12-methyl-tetradecanoyl, anteiso-C15) => Phosphatidylglycerol (12-methyl-tetradecanoyl, anteiso-C15) + hydrogenphosphate | cytosol | 3.1.3.27 | GBS_RS09205 | -
anteisoheptadecanoyl-glycerol-3-phosphate O-acyltransferase | fa12coa,Anteiso-C17:0 CoA Anteisoheptadecanoyl-CoA + Glycerol 3-phosphate => 1-anteisoheptadecanoyl-sn-glycerol 3-phosphate (14-methyl-hexadecanoyl, anteiso-C17) + Coenzyme A | cytosol | 2.3.1.15 | WP_001021319.1 or (GBS_RS06520 and GBS_RS00275) | -
anteisoheptadecanoyl-1-acylglycerol-3-phosphate O-acyltransferase | 1-anteisoheptadecanoyl-sn-glycerol 3-phosphate (14-methyl-hexadecanoyl, anteiso-C17) + fa12coa,Anteiso-C17:0 CoA Anteisoheptadecanoyl-CoA => Coenzyme A + 1,2-dianteisoheptadecanoyl-sn-glycerol 3-phosphate (14-methyl-hexadecanoyl, anteiso-C17) | cytosol | 2.3.1.51 | WP_000500220.1 or GBS_RS04400 | -
anteisoheptadecanoyl-phosphatidate cytidylyltransferase | CTP + proton + 1,2-dianteisoheptadecanoyl-sn-glycerol 3-phosphate (14-methyl-hexadecanoyl, anteiso-C17) => CDP-1,2-dianteisoheptadecanoylglycerol (14-methyl-hexadecanoyl, anteiso-C17) + Diphosphate | cytosol | 2.7.7.41 | GBS_RS09910 or QOR44_RS09075 [WP_000664686.1] | -
anteisoheptadecanoyl-CDPdiacylglycerolsn-glycerol-3-phosphate 3-phosphatidyltransferase | CDP-1,2-dianteisoheptadecanoylglycerol (14-methyl-hexadecanoyl, anteiso-C17) + Glycerol 3-phosphate => CMP + proton + Phosphatidylglycerophosphate (14-methyl-hexadecanoyl, anteiso-C17) | cytosol | 2.7.8.5 | WP_000976003.1 or GBS_RS10950 | -
anteisoheptadecanoyl-Phosphatidylglycerophosphate phosphohydrolase | Water + Phosphatidylglycerophosphate (14-methyl-hexadecanoyl, anteiso-C17) => Phosphatidylglycerol (14-methyl-hexadecanoyl, anteiso-C17) + hydrogenphosphate | cytosol | 3.1.3.27 | GBS_RS09205 | -
anteisoheptadecanoyl-CDPdiacylglycerol-serine O-phosphatidyltransferase | CDP-1,2-dianteisoheptadecanoylglycerol (14-methyl-hexadecanoyl, anteiso-C17) + L-serine => CMP + proton + Phosphatidylserine (14-methyl-hexadecanoyl, anteiso-C17) | cytosol | 2.7.8.8 | - | -
anteisoheptadecanoyl-phosphatidylserine decarboxylase | proton + Phosphatidylserine (14-methyl-hexadecanoyl, anteiso-C17) => Carbon dioxide + Phosphatidylethanolamine (14-methyl-hexadecanoyl, anteiso-C17) | cytosol | 4.1.1.65 | - | -
anteisoheptadecanoyl-phosphatidic acid phosphatase | Water + 1,2-dianteisoheptadecanoyl-sn-glycerol 3-phosphate (14-methyl-hexadecanoyl, anteiso-C17) => 1,2-Dianteisoheptadecanoyl-sn-glycerol + hydrogenphosphate | cytosol | 3.1.3.4 | - | -
anteisoheptadecanoyl-UDP-glucosyltransferase (monoglucosyl) | 1,2-Dianteisoheptadecanoyl-sn-glycerol + UDPglucose <=> proton + Monoglucosyl-1,2 dianteisoheptadecanoylglycerol + UDP | cytosol | - | - | -
anteisoheptadecanoyl-UDP-glucosyltransferase (diglucosyl) | Monoglucosyl-1,2 dianteisoheptadecanoylglycerol + UDPglucose <=> Diglucosyl-1,2 dianteisoheptadecanoylglycerol + proton + UDP | cytosol | - | - | -
anteisoheptadecanoyl-Diacylglycerol kinase | 1,2-Dianteisoheptadecanoyl-sn-glycerol + ATP => ADP + proton + 1,2-dianteisoheptadecanoyl-sn-glycerol 3-phosphate (14-methyl-hexadecanoyl, anteiso-C17) | cytosol | 2.7.1.107 | WP_000833762.1 or WP_000744288.1 or WP_000177410.1 or GBS_RS08200 | -
isotetradecanoyl-glycerol-3-phosphate O-acyltransferase | Glycerol 3-phosphate + proton + fa1coa,Iso-C14:0 CoA Isotetradecanoyl-CoA => 1-isotetradecanoyl-sn-glycerol 3-phosphate (12-methyl-tridecanoyl, iso-C14) + Coenzyme A | cytosol | 2.3.1.15 | WP_001021319.1 or (GBS_RS00275 and GBS_RS06520) | -
isotetradecanoyl-1-acylglycerol-3-phosphate O-acyltransferase | 1-isotetradecanoyl-sn-glycerol 3-phosphate (12-methyl-tridecanoyl, iso-C14) + fa1coa,Iso-C14:0 CoA Isotetradecanoyl-CoA => Coenzyme A + proton + 1,2-diisotetradecanoyl-sn-glycerol 3-phosphate (12-methyl-tridecanoyl, iso-C14) | cytosol | 2.3.1.51 | GBS_RS04400 or WP_000500220.1 | -
isotetradecanoyl-phosphatidate cytidylyltransferase | CTP + proton + 1,2-diisotetradecanoyl-sn-glycerol 3-phosphate (12-methyl-tridecanoyl, iso-C14) => CDP-1,2-diisotetradecanoylglycerol (12-methyl-tridecanoyl, iso-C14) + Diphosphate | cytosol | 2.7.7.41 | QOR44_RS09075 [WP_000664686.1] or GBS_RS09910 | -
isotetradecanoyl-CDPdiacylglycerolsn-glycerol-3-phosphate 3-phosphatidyltransferase | CDP-1,2-diisotetradecanoylglycerol (12-methyl-tridecanoyl, iso-C14) + Glycerol 3-phosphate => CMP + proton + Phosphatidylglycerophosphate (12-methyltridecanoyl, iso-C14) | cytosol | 2.7.8.5 | WP_000976003.1 or GBS_RS10950 | -
isotetradecanoyl-Phosphatidylglycerophosphate phosphohydrolase | Water + Phosphatidylglycerophosphate (12-methyltridecanoyl, iso-C14) => Phosphatidylglycerol (12-methyltridecanoyl, iso-C14) + hydrogenphosphate | cytosol | 3.1.3.27 | GBS_RS09205 | -
isopentadecanoyl-glycerol-3-phosphate O-acyltransferase | Glycerol 3-phosphate + proton + fa3coa,Iso-C15:0 CoA Isopentadecanoyl-CoA => 1-isopentadecanoyl-sn-glycerol 3-phosphate (13-methyl-tetradecanoyl, iso-C15) + Coenzyme A | cytosol | 2.3.1.15 | WP_001021319.1 or (GBS_RS06520 and GBS_RS00275) | -
isopentadecanoyl-1-acylglycerol-3-phosphate O-acyltransferase | 1-isopentadecanoyl-sn-glycerol 3-phosphate (13-methyl-tetradecanoyl, iso-C15) + fa3coa,Iso-C15:0 CoA Isopentadecanoyl-CoA => Coenzyme A + proton + 1,2-diisopentadecanoyl-sn-glycerol 3-phosphate (13-methyl-tetradecanoyl, iso-C15) | cytosol | 2.3.1.51 | GBS_RS04400 or WP_000500220.1 | -
isopentadecanoyl-phosphatidate cytidylyltransferase | CTP + proton + 1,2-diisopentadecanoyl-sn-glycerol 3-phosphate (13-methyl-tetradecanoyl, iso-C15) => CDP-1,2-diisopentadecanoylglycerol (13-methyl-tetradecanoyl, iso-C15) + Diphosphate | cytosol | 2.7.7.41 | QOR44_RS09075 [WP_000664686.1] or GBS_RS09910 | -
isopentadecanoyl-CDPdiacylglycerolsn-glycerol-3-phosphate 3-phosphatidyltransferase | CDP-1,2-diisopentadecanoylglycerol (13-methyl-tetradecanoyl, iso-C15) + Glycerol 3-phosphate => CMP + proton + Phosphatidylglycerophosphate (13-methyltetradecanoyl, iso-C15) | cytosol | 2.7.8.5 | GBS_RS10950 or WP_000976003.1 | -
isopentadecanoyl-Phosphatidylglycerophosphate phosphohydrolase | Water + Phosphatidylglycerophosphate (13-methyltetradecanoyl, iso-C15) => Phosphatidylglycerol (13-methyltetradecanoyl, iso-C15) + hydrogenphosphate | cytosol | 3.1.3.27 | GBS_RS09205 | -
isohexadecanoyl-glycerol-3-phosphate O-acyltransferase | Glycerol 3-phosphate + proton + fa6coa,Iso-C16:0 CoA Isohexadecanoyl-CoA => 1-isohexadecanoyl-sn-glycerol 3-phosphate (14-methyl-pentadecanoyl, iso-C16) + Coenzyme A | cytosol | 2.3.1.15 | WP_001021319.1 or (GBS_RS06520 and GBS_RS00275) | -
isohexadecanoyl-1-acylglycerol-3-phosphate O-acyltransferase | 1-isohexadecanoyl-sn-glycerol 3-phosphate (14-methyl-pentadecanoyl, iso-C16) + fa6coa,Iso-C16:0 CoA Isohexadecanoyl-CoA => Coenzyme A + proton + 1,2-diisohexadecanoyl-sn-glycerol 3-phosphate (14-methyl-pentadecanoyl, iso-C16) | cytosol | 2.3.1.51 | GBS_RS04400 or WP_000500220.1 | -
isohexadecanoyl-phosphatidate cytidylyltransferase | CTP + proton + 1,2-diisohexadecanoyl-sn-glycerol 3-phosphate (14-methyl-pentadecanoyl, iso-C16) => CDP-1,2-diisohexadecanoylglycerol (14-methyl-pentadecanoyl, iso-C16) + Diphosphate | cytosol | 2.7.7.41 | QOR44_RS09075 [WP_000664686.1] or GBS_RS09910 | -
isohexadecanoyl-CDPdiacylglycerolsn-glycerol-3-phosphate 3-phosphatidyltransferase | CDP-1,2-diisohexadecanoylglycerol (14-methyl-pentadecanoyl, iso-C16) + Glycerol 3-phosphate => CMP + proton + Phosphatidylglycerophosphate (14-methylpentadecanoyl, iso-C16) | cytosol | 2.7.8.5 | GBS_RS10950 or WP_000976003.1 | -
isohexadecanoyl-Phosphatidylglycerophosphate phosphohydrolase | Water + Phosphatidylglycerophosphate (14-methylpentadecanoyl, iso-C16) => Phosphatidylglycerol (14-methylpentadecanoyl, iso-C16) + hydrogenphosphate | cytosol | 3.1.3.27 | GBS_RS09205 | -
isoheptadecanoyl-glycerol-3-phosphate O-acyltransferase | Glycerol 3-phosphate + fa11coa, Iso-C17:0 CoA Isoheptadecanoyl-CoA => 1-isoheptadecanoyl-sn-glycerol 3-phosphate (15-methyl-hexadecanoyl, iso-C17) + Coenzyme A | cytosol | 2.3.1.15 | WP_001021319.1 or (GBS_RS00275 and GBS_RS06520) | -
isoheptadecanoyl-1-acylglycerol-3-phosphate O-acyltransferase | 1-isoheptadecanoyl-sn-glycerol 3-phosphate (15-methyl-hexadecanoyl, iso-C17) + fa11coa, Iso-C17:0 CoA Isoheptadecanoyl-CoA => Coenzyme A + 1,2-diisoheptadecanoyl-sn-glycerol 3-phosphate (15-methyl-hexadecanoyl, iso-C17) | cytosol | 2.3.1.51 | WP_000500220.1 or GBS_RS04400 | -
isoheptadecanoyl-phosphatidate cytidylyltransferase | CTP + proton + 1,2-diisoheptadecanoyl-sn-glycerol 3-phosphate (15-methyl-hexadecanoyl, iso-C17) => CDP-1,2-diisoheptadecanoylglycerol (15-methyl-hexadecanoyl, iso-C17) + Diphosphate | cytosol | 2.7.7.41 | GBS_RS09910 or QOR44_RS09075 [WP_000664686.1] | -
isoheptadecanoyl-CDPdiacylglycerolsn-glycerol-3-phosphate 3-phosphatidyltransferase | CDP-1,2-diisoheptadecanoylglycerol (15-methyl-hexadecanoyl, iso-C17) + Glycerol 3-phosphate => CMP + proton + Phosphatidylglycerophosphate (15-methyl-hexadecanoyl, iso-C17) | cytosol | 2.7.8.5 | GBS_RS10950 or WP_000976003.1 | -
isoheptadecanoyl-Phosphatidylglycerophosphate phosphohydrolase | Water + Phosphatidylglycerophosphate (15-methyl-hexadecanoyl, iso-C17) => Phosphatidylglycerol (15-methyl-hexadecanoyl, iso-C17) + hydrogenphosphate | cytosol | 3.1.3.27 | GBS_RS09205 | -
isoheptadecanoyl-CDPdiacylglycerol-serine O-phosphatidyltransferase | CDP-1,2-diisoheptadecanoylglycerol (15-methyl-hexadecanoyl, iso-C17) + L-serine => CMP + proton + Phosphatidylserine (15-methyl-hexadecanoyl, iso-C17) | cytosol | 2.7.8.8 | - | -
isoheptadecanoyl-phosphatidylserine decarboxylase | proton + Phosphatidylserine (15-methyl-hexadecanoyl, iso-C17) => Carbon dioxide + Phosphatidylethanolamine (15-methyl-hexadecanoyl, iso-C17) | cytosol | 4.1.1.65 | - | -
isoheptadecanoyl-phosphatidic acid phosphatase | Water + 1,2-diisoheptadecanoyl-sn-glycerol 3-phosphate (15-methyl-hexadecanoyl, iso-C17) => 1,2-Diisoheptadecanoyl-sn-glycerol + hydrogenphosphate | cytosol | 3.1.3.4 | - | -
isoheptadecanoyl-Diacylglycerol kinase | 1,2-Diisoheptadecanoyl-sn-glycerol + ATP => ADP + proton + 1,2-diisoheptadecanoyl-sn-glycerol 3-phosphate (15-methyl-hexadecanoyl, iso-C17) | cytosol | 2.7.1.107 | WP_000744288.1 or WP_000833762.1 or GBS_RS08200 or WP_000177410.1 | -
glycerol-3-phosphate cytidylyltransferase | CTP + Glycerol 3-phosphate + proton => CDPglycerol + Diphosphate | cytosol | 2.7.7.39 | - | -
Glycerol-3-Phosphate Dehydrogenase (NAD) | Glycerol 3-phosphate + Nicotinamide adenine dinucleotide <=> Dihydroxyacetone phosphate + proton + Nicotinamide adenine dinucleotide - reduced | cytosol | 1.1.1.94 | GBS_RS02605 or GBS_RS02605 | -
Alkaline Phosphatase | Dihydroxyacetone phosphate + Water => glycerone + hydrogenphosphate | cytosol | 3.1.3.1 | WP_000721268.1 | -
glycerol-3-phosphate dehydrogenase (NADP) | Glycerol 3-phosphate + Nicotinamide adenine dinucleotide phosphate => Dihydroxyacetone phosphate + proton + Nicotinamide adenine dinucleotide phosphate - reduced | cytosol | 1.1.1.94 | GBS_RS02605 or GBS_RS02605 | -
glycerol 3 phosphate oxidase | Glycerol 3-phosphate + O2 => Dihydroxyacetone phosphate + Hydrogen peroxide | cytosol | 1.1.3.21 | GBS_RS01695 or WP_000396081.1 | -
apolipoprotein N acyl transferase | Acetyl-CoA + Water + 2,3,4,5-Tetrahydrodipicolinate <=> N Acetyl L 2 amino 6 oxopimelate + Coenzyme A | cytosol | 2.3.1.- | 211110.3.18.peg | -
CTP:D-fructose-6-phosphate 1-phosphotransferase | CTP + D-Fructose 6-phosphate <=> CDP + D-Fructose 1,6-bisphosphate + proton | cytosol | - | GBS_RS09730 | -
diacylglycerol kinase (n-C12:0) | 1,2-Diacyl-sn-glycerol (didodecanoyl, n-C12:0) + ATP => ADP + proton + 1,2-didodecanoyl-sn-glycerol 3-phosphate | cytosol | 2.7.1.107 | WP_000833762.1 or WP_000744288.1 or GBS_RS08200 or WP_000177410.1 | -
diacylglycerol kinase (n-C14:0) | 1,2-Diacyl-sn-glycerol (ditetradecanoyl, n-C14:0) + ATP => ADP + proton + 1,2-ditetradecanoyl-sn-glycerol 3-phosphate | cytosol | 2.7.1.107 | WP_000833762.1 or GBS_RS08200 or WP_000744288.1 or WP_000177410.1 | -
diacylglycerol kinase (n-C14:1) | 1,2-Diacyl-sn-glycerol (ditetradec-7-enoyl, n-C14:1) + ATP => ADP + proton + 1,2-ditetradec-7-enoyl-sn-glycerol 3-phosphate | cytosol | 2.7.1.107 | WP_000833762.1 or WP_000744288.1 or GBS_RS08200 or WP_000177410.1 | -
diacylglycerol kinase (n-C16:0) | 1,2-Diacyl-sn-glycerol (dihexadecanoyl, n-C16:0) + ATP => ADP + proton + 1,2-dihexadecanoyl-sn-glycerol 3-phosphate | cytosol | 2.7.1.107 | WP_000833762.1 or WP_000744288.1 or GBS_RS08200 or WP_000177410.1 | -
diacylglycerol kinase (n-C16:1) | 1,2-Diacyl-sn-glycerol (dihexadec-9-enoyl, n-C16:1) + ATP => ADP + proton + 1,2-dihexadec-9-enoyl-sn-glycerol 3-phosphate | cytosol | 2.7.1.107 | WP_000833762.1 or GBS_RS08200 or WP_000744288.1 or WP_000177410.1 | -
diacylglycerol kinase (n-C18:1) | 1,2-Diacyl-sn-glycerol (dioctadec-11-enoyl, n-C18:1) + ATP => ADP + proton + 1,2-dioctadec-11-enoyl-sn-glycerol 3-phosphate | cytosol | 2.7.1.107 | WP_000744288.1 or WP_000833762.1 or WP_000177410.1 or GBS_RS08200 | -
Ethanolamine-Phosphate Cytidylyltransferase | (2-Aminoethyl)phosphonate + CTP + proton => CMP-2-aminoethylphosphonate + Diphosphate | cytosol | 2.7.7.14 | GBS_RS08925 | -
Glycerophosphodiester Phosphodiesterase (Glycerophosphocholine) | sn-Glycero-3-phosphocholine + Water => Choline + Glycerol 3-phosphate + proton | cytosol | 3.1.4.2, 3.1.4.46 | WP_000942620.1 or GBS_RS06835 | -
Choline dehydrogenase (NADP) | Choline + Nicotinamide adenine dinucleotide phosphate <=> betaine aldehyde + proton + Nicotinamide adenine dinucleotide phosphate - reduced | cytosol | - | WP_001200716.1 or GBS_RS00440 or GBS_RS00435 | -
Choline Kinase | ATP + Choline => ADP + choline phosphate(1-) + proton | cytosol | 2.7.1.32 | WP_000659719.1 or GBS_RS07345 | -
Glycerophosphodiester phosphodiesterase (Glycerophosphoethanolamine) | sn-Glycero-3-phosphoethanolamine + Water => Ethanolamine + Glycerol 3-phosphate + proton | cytosol | 3.1.4.46 | WP_000942620.1 or GBS_RS06835 | -
Glycerophosphodiester phosphodiesterase (Glycerophosphoglycerol) | Glycerophosphoglycerol + Water => Glycerol 3-phosphate + Glycerol + proton | cytosol | 3.1.4.46 | WP_000942620.1 or GBS_RS06835 | -
anteisopentadecanoyl-Diacylglycerol kinase | 1,2-Dianteisopentadecanoyl-sn-glycerol + ATP => ADP + proton + 1,2-dianteisopentadecanoyl-sn-glycerol 3-phosphate (12-methyl-tetradecanoyl, anteiso-C15) | cytosol | 2.7.1.107 | WP_000744288.1 or WP_000833762.1 or WP_000177410.1 or GBS_RS08200 | -
isohexadecanoyl-Diacylglycerol kinase | 1,2-Diisohexadecanoyl-sn-glycerol + ATP => ADP + proton + 1,2-diisohexadecanoyl-sn-glycerol 3-phosphate (14-methyl-pentadecanoyl, iso-C16) | cytosol | 2.7.1.107 | WP_000833762.1 or GBS_RS08200 or WP_000744288.1 or WP_000177410.1 | -
isopentadecanoyl-Diacylglycerol kinase | 1,2-Diisopentadecanoyl-sn-glycerol + ATP => ADP + proton + 1,2-diisopentadecanoyl-sn-glycerol 3-phosphate (13-methyl-tetradecanoyl, iso-C15) | cytosol | 2.7.1.107 | GBS_RS08200 or WP_000833762.1 or WP_000744288.1 or WP_000177410.1 | -
isotetradecanoyl-Diacylglycerol kinase | 1,2-Diisotetradecanoyl-sn-glycerol + ATP => ADP + proton + 1,2-diisotetradecanoyl-sn-glycerol 3-phosphate (12-methyl-tridecanoyl, iso-C14) | cytosol | 2.7.1.107 | WP_000744288.1 or WP_000833762.1 or WP_000177410.1 or GBS_RS08200 | -
Lysolecithin 2,3-acylmutase | 2-Acyl-Sn-Glycero-3-Phosphocholine <=> lysophosphatidylcholine | cytosol | - | GBS_RS04920 or glmM [WP_000521427.1] | -
CTP:N-methylethanolamine-phosphate cytidylyltransferase | N-methylethanolaminium phosphate(1-) + CTP + proton <=> CDP-N-methylethanolamine + Diphosphate | cytosol | - | GBS_RS07810 or WP_011074745.1 | -
Phosphoethanolamine Cytidyltransferase | CTP + O-phosphonatoethanaminium(1-) + proton => CDP-ethanolamine(1-) + Diphosphate | cytosol | 2.7.7.14 | GBS_RS08925 | -
Alkyl Acylglycerol Phosphoethanolamine Transferase | 1-alkyl 2-acylglycerol + CDP-ethanolamine(1-) + proton => 1-alkyl 2-acylglycerol 3-phosphoethanolamine + CMP + Water | cytosol | - | mraY [WP_000480020.1] or GBS_RS01765 | -

Subsystem: Glycerophospholipid metabolism